One subsystem of SRR9275516.asm1 (Gibbons-Lab/2021_microbiome_course_data), a genome-scale metabolic model of an organism or community that the file does not name: 29 reactions and 16 genes.
The model file names no subsystems; reactions are grouped by the subsystem or pathway that their identifiers have in BiGG, VMH, KEGG or MetaCyc, so a group may be only a fragment of its pathway.

reaction | equation | compartment | EC | gene rule | PMID
Acireductone dioxygenase | 1,2-Dihydroxy-5-(methylthio)pent-1-en-3-one + O2 -> 4-Methylthio-2-oxobutanoate + Formate + H+ | cytosol | 1.13.11.54 | - | -
Methionine transaminase | 4-Methylthio-2-oxobutanoate + L-Glutamate <-> 2-Oxoglutarate + H+ + L-Methionine | cytosol | 2.6.1.5, 2.6.1.57 | k141_22_247 | -
Methionine adenosyltransferase | ATP + H2O + L-Methionine -> S-Adenosyl-L-methionine + Phosphate + Diphosphate | cytosol | 2.5.1.6 | k141_14_61 or k141_22_546 | -
Cytosine 5 methyltransferase | S-Adenosyl-L-methionine + Cytosine <-> 5-Methylcytosine + S-Adenosyl-L-homocysteine + H+ | cytosol | 2.1.1.37 | - | -
S-adenosylhomocysteine nucleosidase | S-Adenosyl-L-homocysteine + H2O -> Adenine + S-Ribosyl-L-homocysteine | cytosol | 3.2.2.9 | k141_22_277 or k141_22_498 | -
S-ribosylhomocysteine cleavage enzyme | S-Ribosyl-L-homocysteine -> 4,5-dihydroxy-2,3-pentanedione + L-Homocysteine | cytosol | 4.4.1.21 | k141_22_494 | -
4,5-dihydroxy-2,3-pentanedione cyclization (spontaneous) | 4,5-dihydroxy-2,3-pentanedione -> (2R,4S)-2-methyl-2,4-dihydroxydihydrofuran-3-one | cytosol | - | none (spontaneous) | -
(2R,4S)-2-methyl-2,3,3,4-tetrahydroxytetrahydrofuran synthesis (spontaneous) | H2O + (2R,4S)-2-methyl-2,4-dihydroxydihydrofuran-3-one -> (2R,4S)-2-methyl-2,3,3,4-tetrahydroxytetrahydrofuran | cytosol | - | none (spontaneous) | -
Cystathionine beta synthase | L-Homocysteine + L-Serine -> L-Cystathionine + H2O | cytosol | 4.2.1.22 | k141_22_491 | -
Cystathionine g lyase | L-Cystathionine + H2O -> 2-Oxobutanoate + L-Cysteine + Ammonium | cytosol | 4.4.1.1 | k141_22_421 or k141_22_492 or k141_22_510 | -
Metb1 (rev) | O Acetyl L homoserine + L-Cysteine <-> Acetate + L-Cystathionine + H+ | cytosol | 2.5.1.48 | k141_22_492 or k141_22_510 | -
HCYSS2 | Acetate + H+ + L-Homocysteine + Sulfite + Oxidized thioredoxin -> O Acetyl L homoserine + Reduced thioredoxin + Thiosulfate | cytosol | - | k141_22_603 | -
O acetylhomoserine  thiol  lyase | O Acetyl L homoserine + Methanethiol -> Acetate + H+ + L-Methionine | cytosol | 2.5.1.49 | k141_22_603 or (k141_22_421 and k141_22_491) | -
Methionine g lyase | H2O + L-Methionine -> 2-Oxobutanoate + Methanethiol + Ammonium | cytosol | 4.4.1.11 | k141_22_492 or k141_22_510 or k141_22_603 | -
MS_1 | L-Homocysteine + 5 Methyltetrahydropteroyltri L glutamate C25H36N8O12 <-> Tetrahydropteroyltri L glutamate C24H34N8O12 + L-Methionine | cytosol | - | k141_13_132 | -
O acetylhomoserine  thiol  lyase | O Acetyl L homoserine + Hydrogen sulfide -> Acetate + H+ + L-Homocysteine | cytosol | 2.5.1.49 | k141_22_421 or k141_22_492 or k141_22_603 | -
Homocysteine S-methyltransferase | S-Adenosyl-L-methionine + L-Homocysteine -> S-Adenosyl-L-homocysteine + H+ + L-Methionine | cytosol | 2.1.1.10 | k141_17_178 | -
Homocysteine Methyltransferase | L-Homocysteine + S-Methyl-L-methionine -> H+ + 2 L-Methionine | cytosol | 2.1.1.10 | - | -
Methionine synthase | 5-Methyltetrahydrofolate + L-Homocysteine -> H+ + L-Methionine + 5,6,7,8-Tetrahydrofolate | cytosol | 2.1.1.13 | k141_22_780 | -
5 methyltetrahydropteroyltriglutamate homocysteine S methyltransferase | L-Homocysteine + 5 Methyltetrahydropteroyltri L glutamate C25H36N8O12 -> Tetrahydropteroyltri L glutamate C24H34N8O12 + L-Methionine | cytosol | 2.1.1.14 | k141_22_780 | -
O succinylhomoserine lyase  H2S | Hydrogen sulfide + O-Succinyl-L-homoserine <-> L-Homocysteine + Succinate + H+ | cytosol | 2.5.1.-, 2.5.1.48 | k141_22_510 or k141_22_603 | -
O-succinylhomoserine lyase (H2S) | Hydrogen sulfide + O-Succinyl-L-homoserine <-> H+ + L-Homocysteine + Succinate | cytosol | 2.5.1.-, 2.5.1.48 | k141_22_492 or k141_22_603 | -
L-methionine-S-oxide reductase | L-Methionine Sulfoxide + Reduced thioredoxin -> H2O + L-Methionine + Oxidized thioredoxin | cytosol | 1.8.4.13, 1.8.4.14 | - | -
L-methionine-R-sulfoxide reductase | L-methionine-R-sulfoxide + Reduced thioredoxin -> H2O + L-Methionine + Oxidized thioredoxin | cytosol | 1.8.4.14 | - | -
Cystathionine b-lyase | L-Cystathionine + H2O -> L-Homocysteine + Ammonium + Pyruvate | cytosol | 4.4.1.8 | k141_22_492 or k141_22_510 or k141_22_654 | -
O-succinylhomoserine lyase (L-cysteine) | L-Cysteine + O-Succinyl-L-homoserine -> L-Cystathionine + H+ + Succinate | cytosol | 2.5.1.48 | k141_22_421 or k141_22_492 or k141_22_510 or k141_22_603 | -
Homoserine O trans acetylase | Acetyl-CoA + L-Homoserine -> O Acetyl L homoserine + CoA | cytosol | 2.3.1.31 | k141_21_119 or k141_22_603 | -
Homoserine O-succinyltransferase | L-Homoserine + Succinyl-CoA -> CoA + O-Succinyl-L-homoserine | cytosol | 2.3.1.46 | k141_21_119 | -
O succinylhomoserine lyase  elimination   reversible | H2O + O-Succinyl-L-homoserine -> 2-Oxobutanoate + H+ + Ammonium + Succinate | cytosol | 2.5.1.48, 4.2.99.9 | k141_22_492 or k141_22_510 | -

Subsystem: Methionine Metabolism